Organism: Saccharomyces cerevisiae S288C
Source: YMDB

Reactions of these enzymes among the pathway's metabolites
1. PA(12:0/14:1(9Z)) + Hydrogen Ion + Cytidine triphosphate => Pyrophosphate + CDP-DG(12:0/14:1(9Z)); enzyme: Phosphatidate cytidylyltransferase (CDS1), Phosphatidate cytidylyltransferase, mitochondrial (TAM41)
2. CDP-DG(12:0/14:1(9Z)) + Glycerol 3-phosphate => PGP(16:0/16:0) + Hydrogen Ion + Cytidine monophosphate; enzyme: CDP-diacylglycerol--glycerol-3-phosphate 3-phosphatidyltransferase (PGS1)
3. PGP(16:0/16:0) + water => phosphate + PG(16:0/16:0); enzyme: Phosphatidylglycerophosphatase GEP4, mitochondrial (GEP4)
4. PG(16:0/16:0) + CDP-DG(18:1(11Z)/20:1(11Z)) => Cytidine monophosphate + Hydrogen Ion + CL(12:0/14:1(9Z)/18:1(11Z)/20:1(11Z)); enzyme: Cardiolipin synthase (CRD1)
5. CL(12:0/14:1(9Z)/18:1(11Z)/20:1(11Z)) => 1-MLCL(0:0/16:0/16:0/16:0); enzyme: Cld1p (N1P9W4)
6. 2-MLCL(16:0/16:0/16:0/0:0) => CL(12:0/14:1(9Z)/18:1(11Z)/20:1(11Z)); enzyme: Taz1p (N1NWI7)

Proteins
Probable 1-acyl-sn-glycerol-3-phosphate acyltransferase (SLC1, YDL052C, P33333); Glycerol-3-phosphate O-acyltransferase 1 (GPT1, YBL011W, P32784); Glycerol-3-phosphate O-acyltransferase 2 (GPT2, YKR067W, P36148); Lysophospholipid acyltransferase (ALE1, YOR175C, Q08548); CDP-diacylglycerol--glycerol-3-phosphate 3-phosphatidyltransferase (PGS1, YCL004W, P25578); Phosphatidate cytidylyltransferase (CDS1, YBR029C, P38221); Cardiolipin synthase (CRD1, YDL142C, Q07560); Lipase 5 (TGL5, YOR081C, Q12043); Lipase 4 (TGL4, YKR089C, P36165); Phosphatidylglycerophosphatase GEP4, mitochondrial (GEP4, YHR100C, P38812); Taz1p (N1NWI7); Cld1p (N1P9W4); Mitochondrial distribution and morphology protein 35 (MDM35, YKL053C-A, O60200); Mitochondrial distribution and morphology protein 10 (MDM10, YAL010C, P18409); Maintenance of mitochondrial morphology protein 1 (MMM1, YLL006W, P41800); Mitochondrial distribution and morphology protein 34 (MDM34, YGL219C, P53083); Phosphatidate cytidylyltransferase, mitochondrial (TAM41, YGR046W, P53230); Protein UPS1, mitochondrial (UPS1, YLR193C, Q05776); Lysophosphatidic acid:oleoyl-CoA acyltransferase 1 (LOA1, YPR139C, Q06508); Mitochondrial distribution and morphology protein 12 (MDM12, YOL009C, Q92328)

Metabolites
Coenzyme A; Glycerol 3-phosphate; Pyrophosphate; LPA(16:0/0:0); Cytidine triphosphate; Palmityl-CoA; Dihydroxyacetone phosphate; Cytidine monophosphate; NADPH; NADP; hexadec-2-enoyl-CoA; palmitoyl-CoA; hydron; water; phosphate; PA(16:0/16:1(9Z)); CL(12:0/14:1(9Z)/18:1(11Z)/20:1(11Z)); 1-MLCL(0:0/16:0/16:0/16:0); 2-MLCL(16:0/16:0/16:0/0:0); CDP-DG(12:0/14:1(9Z)); CDP-DG(18:1(11Z)/20:1(11Z)); PA(12:0/14:1(9Z)); PGP(16:0/16:0); PG(16:0/16:0); Glycerone phosphate

Pathway: Cardiolipin Biosynthesis CL(12:0/14:1(9Z)/18:1(11Z)/20:1(11Z)) (PW006717)